Phosphonate and phosphate metabolism in an organism or community that the file does not name
Subsystem of P3_A11 (Mvgnu/glyclact), a genome-scale metabolic model of an organism or community that the file does not name. It holds 3 reactions and 1 gene.
The model file names no subsystems; reactions are grouped by the subsystem or pathway that their identifiers have in BiGG, VMH, KEGG or MetaCyc, so a group may be only a fragment of its pathway.

1. PHHL2
   Phosphonoacetaldehyde + H2O + H+ + NAD+ => NADH + Phosphonoacetate  (cytosol)

2. PHHL
   H2O + Phosphonoacetate <=> Acetate + 3 H+ + Phosphate  (cytosol)
   Genes: BMIGEFGA_04073

3. PHNO
   H2O + NAD+ + Phosphonate <=> 3 H+ + NADH + Phosphate  (cytosol)